Pathway: Carotenoid biosynthesis - Streptomyces sp. 4F
KEGG pathway strf00906
Organism: Streptomyces sp. 4F (Prokaryotes > Bacteria > Actinomycetota > Streptomyces)
The steps and any description are KEGG's general ones. This genome's genes are matched to them by orthology.
Class: Metabolism > Metabolism of terpenoids and polyketides

Lycopene biosynthesis, geranylgeranyl-PP => lycopene (module M00097, complete in this genome)
Step 1: Geranylgeranyl diphosphate => Prephytoene diphosphate. 2 Geranylgeranyl diphosphate <=> Diphosphate + Prephytoene diphosphate (R02065, EC 2.5.1.32). Catalysed by 15-cis-phytoene synthase: ASR50_03835, ASR50_30460.
Step 2: Prephytoene diphosphate => 15-cis-Phytoene. Prephytoene diphosphate <=> Diphosphate + 15-cis-Phytoene (R04218, EC 2.5.1.32). Catalysed by 15-cis-phytoene synthase: ASR50_03835, ASR50_30460.
Step 3: 15-cis-Phytoene => 15,9'-dicis-Phytofluene. Reaction R09653. No gene is listed for this step.
Step 4: 15,9'-dicis-Phytofluene => 9,15,9'-tricis-zeta-Carotene. Reaction R09654. No gene is listed for this step.
Step 5: 9,15,9'-tricis-zeta-Carotene => 9,9'-dicis-zeta-Carotene. Reaction R09655. No gene is listed for this step.
Step 6: 9,9'-dicis-zeta-Carotene => 7,9,9'-tricis-Neurosporene. Reaction R09656. No gene is listed for this step.
Step 7: 7,9,9'-tricis-Neurosporene => 7,9,7',9'-tetracis-Lycopene. Reaction R09658. No gene is listed for this step.
Step 8: 7,9,7',9'-tetracis-Lycopene => Lycopene. Reaction R07512. No gene is listed for this step.
Step 9: From the product of step 2: 15-cis-Phytoene => all-trans-Phytofluene. 15-cis-Phytoene + Acceptor <=> all-trans-Phytofluene + Reduced acceptor (R09692, EC 1.3.99.28, 1.3.99.29, 1.3.99.31). Catalysed by phytoene desaturase: ASR50_03830.
Step 10: all-trans-Phytofluene => all-trans-zeta-Carotene. all-trans-Phytofluene + Acceptor <=> all-trans-zeta-Carotene + Reduced acceptor (R04787, EC 1.3.99.28, 1.3.99.29, 1.3.99.31). Catalysed by phytoene desaturase: ASR50_03830.
Step 11: all-trans-zeta-Carotene => all-trans-Neurosporene. all-trans-zeta-Carotene + Reduced acceptor + Oxygen <=> all-trans-Neurosporene + 2 H2O + Acceptor (R04798, EC 1.3.99.26, 1.3.99.28, 1.3.99.31). Catalysed by phytoene desaturase: ASR50_03830.
Step 12: all-trans-Neurosporene => Lycopene. all-trans-Neurosporene + Reduced acceptor + Oxygen <=> Lycopene + Acceptor + 2 H2O (R04800, EC 1.3.99.26, 1.3.99.31). Catalysed by phytoene desaturase: ASR50_03830.

Zeaxanthin biosynthesis, lycopene => beta-carotene => zeaxanthin (module M01045, partly present)
Step 1: Lycopene <=> gamma-Carotene (R05341, EC 5.5.1.19). Catalysed by lycopene beta-cyclase: ASR50_03825.
Step 2: gamma-Carotene <=> beta-Carotene (R03824, EC 5.5.1.19). Catalysed by lycopene beta-cyclase: ASR50_03825.
Step 3: beta-Carotene => beta-Cryptoxanthin. Reaction R07558. No gene is listed for this step.
Step 4: beta-Cryptoxanthin => Zeaxanthin. Reaction R07559. No gene is listed for this step.

Further reactions
- delta-Carotene <=> alpha-Carotene (R06962, EC 5.5.1.19). Catalysed by lycopene beta-cyclase: ASR50_03825.
- Prephytoene diphosphate => 15-cis-Phytoene. Prephytoene diphosphate <=> all-trans-Phytoene + Diphosphate (R07270, EC 2.5.1.32). Catalysed by 15-cis-phytoene synthase: ASR50_03835, ASR50_30460.
- all-trans-Neurosporene <=> beta-Zeacarotene (R04801, EC 5.5.1.19). Catalysed by lycopene beta-cyclase: ASR50_03825.
- beta-Zeacarotene <=> 7,8-Dihydro-beta-carotene (R07856, EC 5.5.1.19). Catalysed by lycopene beta-cyclase: ASR50_03825.
- gamma-Carotene => Chlorobactene. gamma-Carotene + 2 Acceptor <=> Chlorobactene + 2 Reduced acceptor (R07541, EC 1.3.99.39). Catalysed by carotenoid phi-ring synthase / carotenoid chi-ring synthase: ASR50_03815.
- beta-Carotene => beta-Isorenieratene. beta-Carotene + 2 Acceptor <=> beta-Isorenieratene + 2 Reduced acceptor (R07857, EC 1.3.99.39). Catalysed by carotenoid phi-ring synthase / carotenoid chi-ring synthase: ASR50_03815.
- beta-Isorenieratene => Isorenieratene. beta-Isorenieratene + 2 Acceptor <=> Isorenieratene + 2 Reduced acceptor (R07858, EC 1.3.99.39). Catalysed by carotenoid phi-ring synthase / carotenoid chi-ring synthase: ASR50_03815.

Modules complete in this genome
- Lycopene biosynthesis, geranylgeranyl-PP => lycopene (M00097)
